Peptide metabolism in Bacteroides xylanisolvens CL03T12C04
Subsystem of AGORA2 Bacteroides xylanisolvens CL03T12C04, a genome-scale metabolic model of Bacteroides xylanisolvens CL03T12C04, version 2.01. It holds 19 reactions and 6 genes.

- alpha-Amino acid + Water + Nicotinamide adenine dinucleotide <-> 2-Oxocarboxylate + Nicotinamide adenine dinucleotide - reduced + Ammonium in the cytosol. alpha-amino acid:NAD+ oxidoreductase (deaminating), encoded by WP_008024740.1.
- L-alanyl-L-aspartate + Water <-> L-alanine + L-aspartate in the cytosol. Hydrolysis of L-alanyl-L-aspartate (EC 3.4.11.23), encoded by (HMPREF1074_RS13790 or HMPREF1074_RS12605) or (HMPREF1074_RS21930 or HMPREF1074_RS01970) or HMPREF1074_RS01625.
- L-alanyl-L-glutamine + Water <-> L-alanine + L-glutamine in the cytosol. Hydrolysis of L-alanyl-L-glutamine (EC 3.4.11.23), encoded by (HMPREF1074_RS12605 or HMPREF1074_RS13790) or (HMPREF1074_RS21930 or HMPREF1074_RS01970) or HMPREF1074_RS01625.
- L-alanyl-L-glutamate + Water <-> L-alanine + L-glutamate in the cytosol. Hydrolysis of L-alanyl-L-glutamate (EC 3.4.11.23), encoded by (HMPREF1074_RS13790 or HMPREF1074_RS12605) or (HMPREF1074_RS01970 or HMPREF1074_RS21930) or HMPREF1074_RS01625.
- L-alanylglycine + Water <-> L-alanine + Glycine in the cytosol. Hydrolysis of L-alanylglycine (EC 3.4.11.23), encoded by (HMPREF1074_RS13790 or HMPREF1074_RS12605) or (HMPREF1074_RS21930 or HMPREF1074_RS01970) or HMPREF1074_RS01625.
- L-alanyl-L-histidine + Water <-> L-alanine + L-histidine in the cytosol. Hydrolysis of L-alanyl-L-histidine (EC 3.4.11.23), encoded by (HMPREF1074_RS13790 or HMPREF1074_RS12605) or (HMPREF1074_RS01970 or HMPREF1074_RS21930) or HMPREF1074_RS01625.
- L-alanyl-L-leucine + Water <-> L-alanine + L-leucine in the cytosol. Hydrolysis of L-alanyl-L-leucine (EC 3.4.11.23), encoded by (HMPREF1074_RS13790 or HMPREF1074_RS12605) or (HMPREF1074_RS01970 or HMPREF1074_RS21930) or HMPREF1074_RS01625.
- L-alanyl-L-threonine + Water <-> L-alanine + L-threonine in the cytosol. Hydrolysis of L-alanyl-L-threonine (EC 3.4.11.23), encoded by (HMPREF1074_RS13790 or HMPREF1074_RS12605) or (HMPREF1074_RS01970 or HMPREF1074_RS21930) or HMPREF1074_RS01625.
- Water + L-methionyl-L-alanine <-> L-alanine + L-methionine in the cytosol. Hydrolysis of L-methionyl-L-alanine (EC 3.4.11.23), encoded by (HMPREF1074_RS13790 or HMPREF1074_RS12605) or (HMPREF1074_RS01970 or HMPREF1074_RS21930) or HMPREF1074_RS01625.
- Glycyl-L-methionine + Water <-> Glycine + L-methionine in the cytosol. Hydrolysis of Glycyl-L-methionine (EC 3.4.11.23), encoded by (HMPREF1074_RS12605 or HMPREF1074_RS13790) or (HMPREF1074_RS21930 or HMPREF1074_RS01970) or HMPREF1074_RS01625.
- Glycyl-L-asparagine + Water <-> L-asparagine + Glycine in the cytosol. Hydrolysis of Glycyl-L-asparagine (EC 3.4.11.23), encoded by (HMPREF1074_RS13790 or HMPREF1074_RS12605) or (HMPREF1074_RS21930 or HMPREF1074_RS01970) or HMPREF1074_RS01625.
- Glycyl-L-aspartate + Water <-> L-aspartate + Glycine in the cytosol. Hydrolysis of Glycyl-L-aspartate (EC 3.4.11.23), encoded by (HMPREF1074_RS12605 or HMPREF1074_RS13790) or (HMPREF1074_RS01970 or HMPREF1074_RS21930) or HMPREF1074_RS01625.
- Glycyl-L-glutamine + Water <-> L-glutamine + Glycine in the cytosol. Hydrolysis of Glycyl-L-glutamine (EC 3.4.11.23), encoded by (HMPREF1074_RS12605 or HMPREF1074_RS13790) or (HMPREF1074_RS01970 or HMPREF1074_RS21930) or HMPREF1074_RS01625.
- Glycyl-L-glutamate + Water <-> L-glutamate + Glycine in the cytosol. Hydrolysis of Glycyl-L-glutamate (EC 3.4.11.23), encoded by (HMPREF1074_RS12605 or HMPREF1074_RS13790) or (HMPREF1074_RS01970 or HMPREF1074_RS21930) or HMPREF1074_RS01625.
- Glycylleucine + Water <-> Glycine + L-leucine in the cytosol. Hydrolysis of Glycylleucine (EC 3.4.11.2), encoded by (HMPREF1074_RS12605 or HMPREF1074_RS13790) or (HMPREF1074_RS21930 or HMPREF1074_RS01970) or HMPREF1074_RS01625.
- Glycylphenylalanine + Water <-> Glycine + L-phenylalanine in the cytosol. Hydrolysis of Glycylphenylalanine (EC 3.4.11.2), encoded by (HMPREF1074_RS12605 or HMPREF1074_RS13790) or (HMPREF1074_RS01970 or HMPREF1074_RS21930) or HMPREF1074_RS01625.
- Glycylproline + Water <-> Glycine + L-proline in the cytosol. Hydrolysis of Prolylglycine (EC 3.4.13.18), encoded by (HMPREF1074_RS12605 or HMPREF1074_RS13790) or (HMPREF1074_RS21930 or HMPREF1074_RS01970) or HMPREF1074_RS01625.
- Glycyl-L-tyrosine + Water <-> Glycine + L-tyrosine in the cytosol. Hydrolysis of Glycyl-L-tyrosine (EC 3.4.11.23), encoded by (HMPREF1074_RS12605 or HMPREF1074_RS13790) or (HMPREF1074_RS01970 or HMPREF1074_RS21930) or HMPREF1074_RS01625.
- Gly-Cys + Water -> L-cysteine + Glycine in the cytosol. Gly-Cys aminopeptidase, encoded by (HMPREF1074_RS12605 or HMPREF1074_RS13790) or (HMPREF1074_RS21930 or HMPREF1074_RS01970) or HMPREF1074_RS01625.

Genes: WP_008024740.1, HMPREF1074_RS13790, HMPREF1074_RS12605, HMPREF1074_RS21930, HMPREF1074_RS01970, HMPREF1074_RS01625